Biosynthesis of secondary metabolites - Desulfurivibrio alkaliphilus (part 2 of 2)
KEGG pathway dak01110
Organism: Desulfurivibrio alkaliphilus (Prokaryotes > Bacteria > Thermodesulfobacteriota > Desulfurivibrio)
Genes are placed on KEGG's reference pathway by orthology. The organism may not use every step.

Further reactions
Phosphoenolpyruvate <=> 3-Phosphonopyruvate (R00661, EC 5.4.2.9). Catalysed by phosphoenolpyruvate phosphomutase / 2-hydroxyethylphosphonate cytidylyltransferase: DaAHT2_1860.
3-Phosphonopyruvate <=> Phosphonoacetaldehyde. 3-Phosphonopyruvate <=> Phosphonoacetaldehyde + CO2 (R04053, EC 4.1.1.82). Catalysed by phosphonopyruvate decarboxylase: DaAHT2_1859.
2-Hydroxyethylphosphonate <=> Cytidine 5'-{[hydroxy(2-hydroxyethyl)phosphonoyl]phosphate}. 2-Hydroxyethylphosphonate + CTP <=> Cytidine 5'-{[hydroxy(2-hydroxyethyl)phosphonoyl]phosphate} + Diphosphate (R12498, EC 2.7.7.104). Catalysed by phosphoenolpyruvate phosphomutase / 2-hydroxyethylphosphonate cytidylyltransferase: DaAHT2_1860.
Chorismate <=> Prephenate (R01715, EC 5.4.99.5). Catalysed by chorismate mutase / prephenate dehydratase: DaAHT2_0434, DaAHT2_0619.
Prephenate <=> Phenylpyruvate. Prephenate <=> Phenylpyruvate + H2O + CO2 (R01373, EC 4.2.1.51). Catalysed by chorismate mutase / prephenate dehydratase: DaAHT2_0434, DaAHT2_0619.
Phenylpyruvate <=> L-Phenylalanine. L-Phenylalanine + 2-Oxoglutarate <=> Phenylpyruvate + L-Glutamate (R00694, EC 2.6.1.1, 2.6.1.9). Catalysed by aspartate aminotransferase: DaAHT2_0356; histidinol-phosphate aminotransferase: DaAHT2_2672; aspartate aminotransferase: DaAHT2_0099.
L-Arogenate <=> L-Phenylalanine. L-Arogenate <=> L-Phenylalanine + H2O + CO2 (R00691, EC 4.2.1.51). Catalysed by chorismate mutase / prephenate dehydratase: DaAHT2_0434, DaAHT2_0619.
trans,trans-Farnesyl diphosphate <=> di-trans,poly-cis-Undecaprenyl diphosphate. trans,trans-Farnesyl diphosphate + 8 Isopentenyl diphosphate <=> di-trans,poly-cis-Undecaprenyl diphosphate + 8 Diphosphate (R06447, EC 2.5.1.31). Catalysed by undecaprenyl diphosphate synthase: DaAHT2_0971.
trans,trans-Farnesyl diphosphate <=> all-trans-Octaprenyl diphosphate. trans,trans-Farnesyl diphosphate + 5 Isopentenyl diphosphate <=> all-trans-Octaprenyl diphosphate + 5 Diphosphate (R09248, EC 2.5.1.90). Catalysed by octaprenyl-diphosphate synthase: DaAHT2_2239.
Acyl-carrier protein + Malonyl-CoA <=> Malonyl-[acyl-carrier protein]. Malonyl-CoA + Acyl-carrier protein <=> CoA + Malonyl-[acyl-carrier protein] (R01626, EC 2.3.1.39). Catalysed by [acyl-carrier-protein] S-malonyltransferase: DaAHT2_1176.
Acetyl-CoA <=> Malonyl-CoA. ATP + Acetyl-CoA + HCO3- <=> ADP + Orthophosphate + Malonyl-CoA (R00742, EC 6.4.1.2). Catalysed by acetyl-CoA carboxylase carboxyl transferase subunit alpha: DaAHT2_0461.
Acetate <=> Acetyl-CoA. ATP + Acetate + CoA <=> AMP + Diphosphate + Acetyl-CoA (R00235, EC 6.2.1.1). Catalysed by acetyl-CoA synthetase: DaAHT2_2198.
Malonyl-CoA <=> Dodecanoyl-[acyl-carrier protein]. Malonyl-CoA + Acetyl-CoA <=> Dodecanoyl-[acyl-carrier protein] (R11671). Catalysed by 3-oxoacyl-[acyl-carrier protein] reductase: DaAHT2_1120, DaAHT2_1286, DaAHT2_1691; [acyl-carrier-protein] S-malonyltransferase: DaAHT2_1176.
L-Aspartate <=> Oxaloacetate. L-Aspartate + 2-Oxoglutarate <=> Oxaloacetate + L-Glutamate (R00355, EC 2.6.1.1). Catalysed by aspartate aminotransferase: DaAHT2_0356; aspartate aminotransferase: DaAHT2_0099.
Pyruvate <=> Phosphoenolpyruvate. ATP + Pyruvate + H2O <=> AMP + Phosphoenolpyruvate + Orthophosphate (R00199, EC 2.7.9.2). Catalysed by pyruvate, water dikinase: DaAHT2_0125, DaAHT2_0891, DaAHT2_2512.
Pyruvate <=> Phosphoenolpyruvate. ATP + Pyruvate <=> ADP + Phosphoenolpyruvate (R00200, EC 2.7.1.40). Catalysed by pyruvate kinase: DaAHT2_1250.
Pyruvate <=> Acetyl-CoA. 2 Reduced ferredoxin + Acetyl-CoA + CO2 + 2 H+ <=> 2 Oxidized ferredoxin + Pyruvate + CoA (R01196, EC 1.2.7.1, 1.2.7.11). Catalysed by 2-oxoglutarate/2-oxoacid ferredoxin oxidoreductase subunit alpha: DaAHT2_0202; 2-oxoglutarate/2-oxoacid ferredoxin oxidoreductase subunit beta: DaAHT2_0201; pyruvate-ferredoxin/flavodoxin oxidoreductase: DaAHT2_0906.
4-Coumarate <=> 4-Hydroxystyrene. 4-Coumarate <=> 4-Hydroxystyrene + CO2 (R02952, EC 4.1.1.102). Catalysed by flavin prenyltransferase: DaAHT2_0571.
Sinapyl alcohol <=> Syringyl lignin (R03919, EC 1.11.1.21). Catalysed by catalase-peroxidase: DaAHT2_2475.
L-Tyrosine <=> 3-(4-Hydroxyphenyl)pyruvate. L-Tyrosine + 2-Oxoglutarate <=> 3-(4-Hydroxyphenyl)pyruvate + L-Glutamate (R00734, EC 2.6.1.1, 2.6.1.9). Catalysed by aspartate aminotransferase: DaAHT2_0356; histidinol-phosphate aminotransferase: DaAHT2_2672; aspartate aminotransferase: DaAHT2_0099.
Coniferyl alcohol <=> Guaiacyl lignin (R02596, EC 1.11.1.21). Catalysed by catalase-peroxidase: DaAHT2_2475.
4-Coumaryl alcohol <=> p-Hydroxyphenyl lignin (R04007, EC 1.11.1.21). Catalysed by catalase-peroxidase: DaAHT2_2475.
Dimethylallyl diphosphate <=> tRNA containing 6-isopentenyladenosine. Dimethylallyl diphosphate + tRNA adenine <=> Diphosphate + tRNA containing 6-isopentenyladenosine (R01122, EC 2.5.1.75). Catalysed by tRNA dimethylallyltransferase: DaAHT2_0798.
Chorismate <=> 3-[(1-Carboxyvinyl)oxy]benzoate. Chorismate <=> 3-[(1-Carboxyvinyl)oxy]benzoate + H2O (R10666, EC 4.2.1.151). Catalysed by chorismate dehydratase: DaAHT2_0569.
3-[(1-Carboxyvinyl)oxy]benzoate <=> 6-Amino-6-deoxyfutalosine. S-Adenosyl-L-methionine + 3-[(1-Carboxyvinyl)oxy]benzoate + H2O <=> 6-Amino-6-deoxyfutalosine + L-Methionine + HCO3- (R10667, EC 2.5.1.120). Catalysed by aminodeoxyfutalosine synthase: DaAHT2_0566.
Dehypoxanthine futalosine <=> Cyclic dehypoxanthine futalosine. Dehypoxanthine futalosine + S-Adenosyl-L-methionine <=> Cyclic dehypoxanthine futalosine + 5'-Deoxyadenosine + L-Methionine (R08588, EC 1.21.98.1). Catalysed by cyclic dehypoxanthinyl futalosine synthase: DaAHT2_0567.
Cyclic dehypoxanthine futalosine <=> 1,4-Dihydroxy-6-naphthoate. Cyclic dehypoxanthine futalosine <=> 1,4-Dihydroxy-6-naphthoate + Glycerone (R08589, EC 4.1.99.29). Catalysed by 5,8-dihydroxy-2-naphthoate synthase: DaAHT2_0724.
Menaquinone <=> Menaquinol. Menaquinone + H+ + NADH <=> Menaquinol + NAD+ (R02964, EC 1.6.5.2). Catalysed by NAD(P)H dehydrogenase (quinone): DaAHT2_0413.
6-Amino-6-deoxyfutalosine <=> Futalosine. 6-Amino-6-deoxyfutalosine + H2O <=> Futalosine + Ammonia (R10695, EC 3.5.4.40). Catalysed by aminodeoxyfutalosine deaminase: DaAHT2_0568.
Futalosine <=> Dehypoxanthine futalosine. Futalosine + H2O <=> Dehypoxanthine futalosine + Hypoxanthine (R08587, EC 3.2.2.26). Catalysed by futalosine hydrolase: DaAHT2_0723.
Phylloquinol <=> Phylloquinone. Phylloquinone + NADH + H+ <=> Phylloquinol + NAD+ (R03816, EC 1.6.5.2). Catalysed by NAD(P)H dehydrogenase (quinone): DaAHT2_0413.
L-Valine <=> 3-Methyl-2-oxobutanoic acid. L-Valine + Pyruvate <=> 3-Methyl-2-oxobutanoic acid + L-Alanine (R01215, EC 2.6.1.66). Catalysed by alanine-synthesizing transaminase: DaAHT2_1654.
2-Oxoglutarate <=> Succinyl-CoA. 2 Reduced ferredoxin + Succinyl-CoA + CO2 + 2 H+ <=> 2 Oxidized ferredoxin + 2-Oxoglutarate + CoA (R01197, EC 1.2.7.11, 1.2.7.3). Catalysed by 2-oxoglutarate/2-oxoacid ferredoxin oxidoreductase subunit alpha: DaAHT2_0202; 2-oxoglutarate/2-oxoacid ferredoxin oxidoreductase subunit beta: DaAHT2_0201.
L-Glutamate <=> 2-Oxoglutarate. 2 L-Glutamate + NADP+ <=> L-Glutamine + 2-Oxoglutarate + NADPH + H+ (R00114, EC 1.4.1.13). Catalysed by glutamate synthase (NADPH) large chain: DaAHT2_0123; glutamate synthase (NADPH) small chain: DaAHT2_1893.
L-Glutamate <=> L-Glutamyl 5-phosphate. ATP + L-Glutamate <=> ADP + L-Glutamyl 5-phosphate (R00239, EC 2.7.2.11). Catalysed by glutamate 5-kinase: DaAHT2_1156.
L-Glutamate <=> N-Acetyl-L-glutamate. Acetyl-CoA + L-Glutamate <=> CoA + N-Acetyl-L-glutamate (R00259, EC 2.3.1.1). Catalysed by amino-acid N-acetyltransferase: DaAHT2_1663; glutamate N-acetyltransferase / amino-acid N-acetyltransferase: DaAHT2_1660.
N-Acetyl-L-glutamate <=> N-Acetyl-L-glutamate 5-phosphate. ATP + N-Acetyl-L-glutamate <=> ADP + N-Acetyl-L-glutamate 5-phosphate (R02649, EC 2.7.2.8). Catalysed by acetylglutamate kinase: DaAHT2_2209.
Uroporphyrinogen I <=> Coproporphyrinogen I. Uroporphyrinogen I <=> Coproporphyrinogen I + 4 CO2 (R04972, EC 4.1.1.37). Catalysed by uroporphyrinogen decarboxylase: DaAHT2_1940.
Coproporphyrinogen III <=> Coproporphyrin III. Coproporphyrinogen III + 3 Oxygen <=> Coproporphyrin III + 3 Hydrogen peroxide (R04178, EC 1.3.3.15). Catalysed by protoporphyrinogen/coproporphyrinogen III oxidase: DaAHT2_0002.
3-Phospho-D-glycerate <=> 3-Phospho-D-glyceroyl phosphate. ATP + 3-Phospho-D-glycerate <=> ADP + 3-Phospho-D-glyceroyl phosphate (R01512, EC 2.7.2.3). Catalysed by phosphoglycerate kinase: DaAHT2_0036.
3-Phospho-D-glycerate <=> 3-Phosphonooxypyruvate. 3-Phospho-D-glycerate + NAD+ <=> 3-Phosphonooxypyruvate + NADH + H+ (R01513, EC 1.1.1.95). Catalysed by D-3-phosphoglycerate dehydrogenase / 2-oxoglutarate reductase: DaAHT2_0597.
O-Phospho-L-serine <=> 3-Phosphonooxypyruvate. O-Phospho-L-serine + 2-Oxoglutarate <=> 3-Phosphonooxypyruvate + L-Glutamate (R04173, EC 2.6.1.52). Catalysed by phosphoserine aminotransferase: DaAHT2_0797.
L-Homocysteine <=> L-Methionine. 5-Methyltetrahydrofolate + L-Homocysteine <=> Tetrahydrofolate + L-Methionine (R00946, EC 2.1.1.13). Catalysed by methionine synthase / methylenetetrahydrofolate reductase (NADH): DaAHT2_2481.
2-(2'-Methylthio)ethylmalic acid <=> 3-(2'-Methylthio)ethylmalic acid (R08620, EC 4.2.1.170). Catalysed by 3-isopropylmalate/(R)-2-methylmalate dehydratase large subunit: DaAHT2_0530.
2-Oxo-5-methylthiopentanoic acid <=> Homomethionine. 2-Oxo-5-methylthiopentanoic acid + L-Amino acid <=> Homomethionine + 2-Oxo acid (R08622, EC 2.6.1.-). Catalysed by branched-chain amino acid aminotransferase: DaAHT2_2175.
2-Phospho-D-glycerate <=> Phosphoenolpyruvate. 2-Phospho-D-glycerate <=> Phosphoenolpyruvate + H2O (R00658, EC 4.2.1.11). Catalysed by enolase 1/2/3: DaAHT2_0863.
2-Phospho-D-glycerate <=> 3-Phospho-D-glycerate (R01518, EC 5.4.2.12). Catalysed by 2,3-bisphosphoglycerate-independent phosphoglycerate mutase: DaAHT2_0641; 2,3-bisphosphoglycerate-independent phosphoglycerate mutase: DaAHT2_0884, DaAHT2_2657.
Ammonia <=> L-Glutamine. L-Glutamine + H2O <=> L-Glutamate + Ammonia (R00256, EC 3.5.1.2, 6.3.5.5). Catalysed by carbamoyl-phosphate synthase large subunit: DaAHT2_0901; carbamoyl-phosphate synthase small subunit: DaAHT2_0900; phosphoribosylformylglycinamidine synthase subunit PurQ / glutaminase: DaAHT2_0635.
L-Proline <=> (S)-1-Pyrroline-5-carboxylate. L-Proline + NAD+ <=> (S)-1-Pyrroline-5-carboxylate + NADH + H+ (R01248, EC 1.5.1.2). Catalysed by pyrroline-5-carboxylate reductase: DaAHT2_1074.
L-Proline <=> (S)-1-Pyrroline-5-carboxylate. L-Proline + NADP+ <=> (S)-1-Pyrroline-5-carboxylate + NADPH + H+ (R01251, EC 1.5.1.2). Catalysed by pyrroline-5-carboxylate reductase: DaAHT2_1074.
CDP-diacylglycerol <=> Phosphatidylserine. CDP-diacylglycerol + L-Serine <=> CMP + Phosphatidylserine (R01800, EC 2.7.8.8). Catalysed by CDP-diacylglycerol---serine O-phosphatidyltransferase: DaAHT2_0542.
Phosphatidylserine <=> Phosphatidylethanolamine. Phosphatidylserine <=> Phosphatidylethanolamine + CO2 (R02055, EC 4.1.1.65). Catalysed by phosphatidylserine decarboxylase: DaAHT2_0727.
Phosphatidate <=> CDP-diacylglycerol. CTP + Phosphatidate <=> Diphosphate + CDP-diacylglycerol (R01799, EC 2.7.7.41). Catalysed by phosphatidate cytidylyltransferase: DaAHT2_0972.
Phosphatidate <=> 1-Acyl-sn-glycerol 3-phosphate. Phosphatidate + CoA <=> 1-Acyl-sn-glycerol 3-phosphate + Acyl-CoA (R02241, EC 2.3.1.51). Catalysed by 1-acyl-sn-glycerol-3-phosphate acyltransferase: DaAHT2_0301, DaAHT2_1132.
Phosphatidylethanolamine <=> Phosphatidyl-N-methylethanolamine. S-Adenosyl-L-methionine + Phosphatidylethanolamine <=> S-Adenosyl-L-homocysteine + Phosphatidyl-N-methylethanolamine (R02056, EC 2.1.1.17). Catalysed by phosphatidylethanolamine/phosphatidyl-N-methylethanolamine N-methyltransferase: DaAHT2_2567.
Phosphatidyl-N-methylethanolamine <=> Phosphatidyl-N-dimethylethanolamine. S-Adenosyl-L-methionine + Phosphatidyl-N-methylethanolamine <=> S-Adenosyl-L-homocysteine + Phosphatidyl-N-dimethylethanolamine (R03424, EC 2.1.1.71). Catalysed by phosphatidylethanolamine/phosphatidyl-N-methylethanolamine N-methyltransferase: DaAHT2_2567.
Phosphatidyl-N-dimethylethanolamine <=> Phosphatidylcholine. S-Adenosyl-L-methionine + Phosphatidyl-N-dimethylethanolamine <=> S-Adenosyl-L-homocysteine + Phosphatidylcholine (R01320, EC 2.1.1.71). Catalysed by phosphatidylethanolamine/phosphatidyl-N-methylethanolamine N-methyltransferase: DaAHT2_2567.
L-Glutamate 5-semialdehyde <=> L-Glutamyl 5-phosphate. L-Glutamate 5-semialdehyde + Orthophosphate + NADP+ <=> L-Glutamyl 5-phosphate + NADPH + H+ (R03313, EC 1.2.1.41). Catalysed by glutamate-5-semialdehyde dehydrogenase: DaAHT2_1155.
N-Acetyl-L-glutamate 5-semialdehyde <=> N-Acetyl-L-glutamate 5-phosphate. N-Acetyl-L-glutamate 5-semialdehyde + Orthophosphate + NADP+ <=> N-Acetyl-L-glutamate 5-phosphate + NADPH + H+ (R03443, EC 1.2.1.38). Catalysed by N-acetyl-gamma-glutamyl-phosphate reductase: DaAHT2_0354.
S-Adenosylmethioninamine + Putrescine <=> Spermidine. S-Adenosylmethioninamine + Putrescine <=> 5'-Methylthioadenosine + Spermidine (R01920, EC 2.5.1.16). Catalysed by spermidine synthase: DaAHT2_0018.
sn-Glycerol 3-phosphate <=> Glycerone phosphate. sn-Glycerol 3-phosphate + NAD+ <=> Glycerone phosphate + NADH + H+ (R00842, EC 1.1.1.94). Catalysed by glycerol-3-phosphate dehydrogenase (NAD(P)+): DaAHT2_2105.
sn-Glycerol 3-phosphate <=> Glycerone phosphate. sn-Glycerol 3-phosphate + NADP+ <=> Glycerone phosphate + NADPH + H+ (R00844, EC 1.1.1.94). Catalysed by glycerol-3-phosphate dehydrogenase (NAD(P)+): DaAHT2_2105.
sn-Glycerol 3-phosphate <=> 1-Acyl-sn-glycerol 3-phosphate. Acyl phosphate + sn-Glycerol 3-phosphate <=> 1-Acyl-sn-glycerol 3-phosphate + Orthophosphate (R12241, EC 2.3.1.275). Catalysed by acyl phosphate:glycerol-3-phosphate acyltransferase: DaAHT2_2341.
D-Ribulose 5-phosphate <=> D-Xylulose 5-phosphate (R01529, EC 5.1.3.1). Catalysed by ribulose-phosphate 3-epimerase: DaAHT2_1975.
2-Polyprenyl-6-methoxy-1,4-benzoquinone <=> 2-Polyprenyl-3-methyl-6-methoxy-1,4-benzoquinone. 2-Polyprenyl-6-methoxy-1,4-benzoquinone + S-Adenosyl-L-methionine <=> 2-Polyprenyl-3-methyl-6-methoxy-1,4-benzoquinone + S-Adenosyl-L-homocysteine (R08774). Catalysed by demethylmenaquinone methyltransferase / 2-methoxy-6-polyprenyl-1,4-benzoquinol methylase: DaAHT2_0570.
D-Fructose 6-phosphate <=> D-Fructose 1,6-bisphosphate. ATP + D-Fructose 6-phosphate <=> ADP + D-Fructose 1,6-bisphosphate (R00756, EC 2.7.1.11). Catalysed by ATP-dependent phosphofructokinase / diphosphate-dependent phosphofructokinase: DaAHT2_1265.
D-Fructose 1,6-bisphosphate <=> Glycerone phosphate + D-Glyceraldehyde 3-phosphate (R01068, EC 4.1.2.13). Catalysed by fructose-bisphosphate aldolase, class II: DaAHT2_0687.
D-Glyceraldehyde 3-phosphate <=> Glycerone phosphate (R01015, EC 5.3.1.1). Catalysed by triosephosphate isomerase (TIM): DaAHT2_0037.
D-Glyceraldehyde 3-phosphate <=> 3-Phospho-D-glyceroyl phosphate. D-Glyceraldehyde 3-phosphate + Orthophosphate + NAD+ <=> 3-Phospho-D-glyceroyl phosphate + NADH + H+ (R01061, EC 1.2.1.12). Catalysed by glyceraldehyde 3-phosphate dehydrogenase (phosphorylating): DaAHT2_0034, DaAHT2_2095.
D-Glyceraldehyde 3-phosphate + D-Fructose 6-phosphate <=> D-Erythrose 4-phosphate + D-Xylulose 5-phosphate. D-Fructose 6-phosphate + D-Glyceraldehyde 3-phosphate <=> D-Erythrose 4-phosphate + D-Xylulose 5-phosphate (R01067, EC 2.2.1.1). Catalysed by transketolase: DaAHT2_0470.
D-Glyceraldehyde 3-phosphate + Sedoheptulose 7-phosphate <=> D-Xylulose 5-phosphate + D-Ribose 5-phosphate. Sedoheptulose 7-phosphate + D-Glyceraldehyde 3-phosphate <=> D-Ribose 5-phosphate + D-Xylulose 5-phosphate (R01641, EC 2.2.1.1). Catalysed by transketolase: DaAHT2_0470.
D-Ribose 5-phosphate <=> 5-Phospho-alpha-D-ribose 1-diphosphate. ATP + D-Ribose 5-phosphate <=> AMP + 5-Phospho-alpha-D-ribose 1-diphosphate (R01049, EC 2.7.6.1). Catalysed by ribose-phosphate pyrophosphokinase: DaAHT2_0600.
D-Ribose 5-phosphate <=> D-Ribulose 5-phosphate (R01056, EC 5.3.1.6). Catalysed by ribose 5-phosphate isomerase B: DaAHT2_1283.
D-Glyceraldehyde 3-phosphate + Sedoheptulose 7-phosphate <=> D-Erythrose 4-phosphate + D-Fructose 6-phosphate. Sedoheptulose 7-phosphate + D-Glyceraldehyde 3-phosphate <=> D-Erythrose 4-phosphate + D-Fructose 6-phosphate (R08575, EC 2.2.1.2). Catalysed by transaldolase: DaAHT2_2221.
D-Fructose 6-phosphate <=> D-Fructose 1,6-bisphosphate. D-Fructose 1,6-bisphosphate + H2O <=> D-Fructose 6-phosphate + Orthophosphate (R00762, EC 3.1.3.11). Catalysed by fructose-1,6-bisphosphatase I: DaAHT2_0468.
D-Fructose 6-phosphate <=> D-Fructose 1,6-bisphosphate. Diphosphate + D-Fructose 6-phosphate <=> Orthophosphate + D-Fructose 1,6-bisphosphate (R00764, EC 2.7.1.90). Catalysed by ATP-dependent phosphofructokinase / diphosphate-dependent phosphofructokinase: DaAHT2_1265.
Indole <=> L-Tryptophan. L-Serine + Indole <=> L-Tryptophan + H2O (R00674, EC 4.2.1.20). Catalysed by tryptophan synthase alpha chain: DaAHT2_1366; tryptophan synthase beta chain: DaAHT2_1365; tryptophan synthase beta chain: DaAHT2_0908.
L-Arginine <=> Agmatine. L-Arginine <=> Agmatine + CO2 (R00566, EC 4.1.1.19). Catalysed by arginine decarboxylase: DaAHT2_1220.
Agmatine <=> Putrescine. Agmatine + H2O <=> Putrescine + Urea (R01157, EC 3.5.3.11). Catalysed by agmatinase: DaAHT2_0702.
Agmatine <=> N1-[(S)-3-amino-3-carboxypropyl]agmatine. N1-[(S)-3-amino-3-carboxypropyl]agmatine + NADP+ + H2O <=> Agmatine + L-Aspartate 4-semialdehyde + NADPH + H+ (R13291, EC 1.5.1.55). Catalysed by carboxyaminopropylagmatine dehydrogenase: DaAHT2_0112.
Isocitrate <=> Oxalosuccinate. Isocitrate + NADP+ <=> Oxalosuccinate + NADPH + H+ (R01899, EC 1.1.1.42). Catalysed by isocitrate dehydrogenase: DaAHT2_1237.
Oxalosuccinate <=> 2-Oxoglutarate. Oxalosuccinate <=> 2-Oxoglutarate + CO2 (R00268, EC 1.1.1.42). Catalysed by isocitrate dehydrogenase: DaAHT2_1237.
(S)-Malate <=> Fumarate. (S)-Malate <=> Fumarate + H2O (R01082, EC 4.2.1.2). Catalysed by fumarate hydratase subunit alpha: DaAHT2_1201; fumarate hydratase subunit beta: DaAHT2_1200.
alpha-D-Glucose 6-phosphate <=> beta-D-Glucose 6-phosphate (R02739, EC 5.3.1.9). Catalysed by glucose-6-phosphate isomerase: DaAHT2_0007.
beta-D-Glucose 6-phosphate <=> D-Glucono-1,5-lactone 6-phosphate. beta-D-Glucose 6-phosphate + NADP+ <=> D-Glucono-1,5-lactone 6-phosphate + NADPH + H+ (R02736, EC 1.1.1.363, 1.1.1.49). Catalysed by glucose-6-phosphate 1-dehydrogenase: DaAHT2_0039.
D-Glucono-1,5-lactone 6-phosphate <=> 6-Phospho-D-gluconate. D-Glucono-1,5-lactone 6-phosphate + H2O <=> 6-Phospho-D-gluconate (R02035, EC 3.1.1.31). Catalysed by 6-phosphogluconolactonase: DaAHT2_0984.
6-Phospho-D-gluconate <=> D-Ribulose 5-phosphate. 6-Phospho-D-gluconate + NADP+ <=> D-Ribulose 5-phosphate + CO2 + NADPH + H+ (R01528, EC 1.1.1.44). Catalysed by 6-phosphogluconate dehydrogenase: DaAHT2_1236.
6-Phospho-D-gluconate <=> D-Ribulose 5-phosphate. 6-Phospho-D-gluconate + NAD+ <=> D-Ribulose 5-phosphate + CO2 + NADH + H+ (R10221, EC 1.1.1.343). Catalysed by 6-phosphogluconate dehydrogenase: DaAHT2_1236.
beta-D-Glucose 6-phosphate <=> D-Glucono-1,5-lactone 6-phosphate. beta-D-Glucose 6-phosphate + NAD+ <=> D-Glucono-1,5-lactone 6-phosphate + NADH + H+ (R10907, EC 1.1.1.363). Catalysed by glucose-6-phosphate 1-dehydrogenase: DaAHT2_0039.
alpha-D-Glucose 6-phosphate <=> beta-D-Fructose 6-phosphate (R02740, EC 5.3.1.9). Catalysed by glucose-6-phosphate isomerase: DaAHT2_0007.
alpha-D-Glucose 6-phosphate <=> D-Fructose 6-phosphate (R13199, EC 5.3.1.9). Catalysed by glucose-6-phosphate isomerase: DaAHT2_0007.
D-Glucose 6-phosphate <=> D-Glucose. ATP + D-Glucose <=> ADP + D-Glucose 6-phosphate (R00299, EC 2.7.1.2). Catalysed by glucokinase: DaAHT2_0980.
D-Glucose 6-phosphate <=> D-Fructose 6-phosphate (R00771, EC 5.3.1.9). Catalysed by glucose-6-phosphate isomerase: DaAHT2_0007.
1D-myo-Inositol 3-phosphate <=> myo-Inositol. 1D-myo-Inositol 3-phosphate + H2O <=> myo-Inositol + Orthophosphate (R01187, EC 3.1.3.25). Catalysed by myo-inositol-1(or 4)-monophosphatase: DaAHT2_0139.
Starch <=> D-Glucose 1-phosphate. Starch + Orthophosphate <=> Amylose + D-Glucose 1-phosphate (R02111, EC 2.4.1.1). Catalysed by glycogen phosphorylase: DaAHT2_1036, DaAHT2_1315; 4-alpha-glucanotransferase: DaAHT2_1065.
L-Homoserine <=> O-Succinyl-L-homoserine. Succinyl-CoA + L-Homoserine <=> CoA + O-Succinyl-L-homoserine (R01777, EC 2.3.1.46). Catalysed by homoserine O-acetyltransferase/O-succinyltransferase: DaAHT2_1396.
Fe-coproporphyrin III <=> Coproporphyrin III. Fe-coproporphyrin III + 2 H+ <=> Coproporphyrin III + Fe2+ (R11329, EC 4.99.1.9). Catalysed by protoporphyrin/coproporphyrin ferrochelatase: DaAHT2_1938.
Aminofructose 6-phosphate <=> Iminoerythrose 4-phosphate. Aminofructose 6-phosphate + D-Ribose 5-phosphate <=> Iminoerythrose 4-phosphate + Sedoheptulose 7-phosphate (R06590, EC 2.2.1.1). Catalysed by transketolase: DaAHT2_0470.
AMP <=> ADP. ATP + AMP <=> 2 ADP (R00127, EC 2.7.4.3). Catalysed by adenylate kinase: DaAHT2_0430, DaAHT2_1512.
IMP <=> 1-(5'-Phosphoribosyl)-5-formamido-4-imidazolecarboxamide. IMP + H2O <=> 1-(5'-Phosphoribosyl)-5-formamido-4-imidazolecarboxamide (R01127, EC 3.5.4.10). Catalysed by phosphoribosylaminoimidazolecarboxamide formyltransferase / IMP cyclohydrolase: DaAHT2_1420.
IMP <=> Xanthosine 5'-phosphate. IMP + NAD+ + H2O <=> Xanthosine 5'-phosphate + NADH + H+ (R01130, EC 1.1.1.205). Catalysed by IMP dehydrogenase: DaAHT2_1543.
Xanthosine 5'-phosphate <=> Xanthine. Xanthosine 5'-phosphate + Diphosphate <=> Xanthine + 5-Phospho-alpha-D-ribose 1-diphosphate (R02142, EC 2.4.2.8). Catalysed by hypoxanthine phosphoribosyltransferase: DaAHT2_2560.
Xanthosine 5'-phosphate <=> Xanthosine. Xanthosine 5'-phosphate + H2O <=> Xanthosine + Orthophosphate (R02719, EC 3.1.3.5). Catalysed by 5'/3'-nucleotidase: DaAHT2_2449.
Xanthosine <=> Xanthine. Xanthosine + Orthophosphate <=> Xanthine + alpha-D-Ribose 1-phosphate (R02297, EC 2.4.2.1). Catalysed by purine-nucleoside phosphorylase: DaAHT2_0643.
Sulfate <=> Adenylyl sulfate. ATP + Sulfate <=> Diphosphate + Adenylyl sulfate (R00529, EC 2.7.7.4). Catalysed by sulfate adenylyltransferase: DaAHT2_0293.
L-Asparagine <=> L-Aspartate. ATP + L-Aspartate + L-Glutamine + H2O <=> AMP + Diphosphate + L-Asparagine + L-Glutamate (R00578, EC 6.3.5.4). Catalysed by asparagine synthase (glutamine-hydrolysing): DaAHT2_0190, DaAHT2_1753, DaAHT2_1772, DaAHT2_2482.
N-Acetylornithine <=> L-Ornithine. N-Acetylornithine + H2O <=> Acetate + L-Ornithine (R00669, EC 3.5.1.16). Catalysed by acetylornithine deacetylase: DaAHT2_0209.
5-Phosphoribosylamine <=> 5-Phospho-alpha-D-ribose 1-diphosphate. 5-Phosphoribosylamine + Diphosphate + L-Glutamate <=> L-Glutamine + 5-Phospho-alpha-D-ribose 1-diphosphate + H2O (R01072, EC 2.4.2.14). Catalysed by amidophosphoribosyltransferase: DaAHT2_1636.
L-Leucine <=> 4-Methyl-2-oxopentanoate. L-Leucine + 2-Oxoglutarate <=> 4-Methyl-2-oxopentanoate + L-Glutamate (R01090, EC 2.6.1.42). Catalysed by branched-chain amino acid aminotransferase: DaAHT2_2175.
beta-D-Glucose <=> beta-D-Glucose 6-phosphate. ATP + beta-D-Glucose <=> ADP + beta-D-Glucose 6-phosphate (R01600, EC 2.7.1.2). Catalysed by glucokinase: DaAHT2_0980.
Apo-[acyl-carrier protein] <=> Acyl-carrier protein. CoA + Apo-[acyl-carrier protein] <=> Adenosine 3',5'-bisphosphate + Acyl-carrier protein (R01625, EC 2.7.8.7). Catalysed by holo-[acyl-carrier protein] synthase: DaAHT2_0976.
alpha-D-Glucose <=> alpha-D-Glucose 6-phosphate. ATP + alpha-D-Glucose <=> ADP + alpha-D-Glucose 6-phosphate (R01786, EC 2.7.1.2). Catalysed by glucokinase: DaAHT2_0980.
N-Acetylornithine <=> N-Acetyl-L-glutamate 5-semialdehyde. N-Acetylornithine + 2-Oxoglutarate <=> N-Acetyl-L-glutamate 5-semialdehyde + L-Glutamate (R02283, EC 2.6.1.11). Catalysed by acetylornithine/N-succinyldiaminopimelate aminotransferase: DaAHT2_2210.
5-Phosphoribosylamine <=> 5'-Phosphoribosylglycinamide. ATP + 5-Phosphoribosylamine + Glycine <=> ADP + Orthophosphate + 5'-Phosphoribosylglycinamide (R04144, EC 6.3.4.13). Catalysed by phosphoribosylamine---glycine ligase: DaAHT2_1347.
5'-Phosphoribosylglycinamide <=> 5'-Phosphoribosyl-N-formylglycinamide. 10-Formyltetrahydrofolate + 5'-Phosphoribosylglycinamide <=> Tetrahydrofolate + 5'-Phosphoribosyl-N-formylglycinamide (R04325, EC 2.1.2.2). Catalysed by phosphoribosylglycinamide formyltransferase 1: DaAHT2_0501.
5'-Phosphoribosyl-N-formylglycinamide <=> 2-(Formamido)-N1-(5'-phosphoribosyl)acetamidine. ATP + 5'-Phosphoribosyl-N-formylglycinamide + L-Glutamine + H2O <=> ADP + Orthophosphate + 2-(Formamido)-N1-(5'-phosphoribosyl)acetamidine + L-Glutamate (R04463, EC 6.3.5.3). Catalysed by phosphoribosylformylglycinamidine synthase subunit PurQ / glutaminase: DaAHT2_0635; phosphoribosylformylglycinamidine synthase subunit PurSL: DaAHT2_1883.
2-(Formamido)-N1-(5'-phosphoribosyl)acetamidine <=> Aminoimidazole ribotide. ATP + 2-(Formamido)-N1-(5'-phosphoribosyl)acetamidine <=> ADP + Orthophosphate + Aminoimidazole ribotide (R04208, EC 6.3.3.1). Catalysed by phosphoribosylformylglycinamidine cyclo-ligase: DaAHT2_1081.
Aminoimidazole ribotide <=> 5-Carboxyamino-1-(5-phospho-D-ribosyl)imidazole. ATP + Aminoimidazole ribotide + HCO3- <=> ADP + Orthophosphate + 5-Carboxyamino-1-(5-phospho-D-ribosyl)imidazole (R07404, EC 6.3.4.18). Catalysed by 5-(carboxyamino)imidazole ribonucleotide synthase: DaAHT2_1509.
5-Carboxyamino-1-(5-phospho-D-ribosyl)imidazole <=> 1-(5-Phospho-D-ribosyl)-5-amino-4-imidazolecarboxylate (R07405, EC 5.4.99.18). Catalysed by 5-(carboxyamino)imidazole ribonucleotide mutase: DaAHT2_1510.
1-(5-Phospho-D-ribosyl)-5-amino-4-imidazolecarboxylate <=> 1-(5'-Phosphoribosyl)-5-amino-4-(N-succinocarboxamide)-imidazole. ATP + 1-(5-Phospho-D-ribosyl)-5-amino-4-imidazolecarboxylate + L-Aspartate <=> ADP + Orthophosphate + 1-(5'-Phosphoribosyl)-5-amino-4-(N-succinocarboxamide)-imidazole (R04591, EC 6.3.2.6). Catalysed by phosphoribosylaminoimidazole-succinocarboxamide synthase: DaAHT2_1334.
1-(5'-Phosphoribosyl)-5-amino-4-(N-succinocarboxamide)-imidazole <=> 1-(5'-Phosphoribosyl)-5-amino-4-imidazolecarboxamide. 1-(5'-Phosphoribosyl)-5-amino-4-(N-succinocarboxamide)-imidazole <=> Fumarate + 1-(5'-Phosphoribosyl)-5-amino-4-imidazolecarboxamide (R04559, EC 4.3.2.2). Catalysed by adenylosuccinate lyase: DaAHT2_0801.
1-(5'-Phosphoribosyl)-5-amino-4-imidazolecarboxamide <=> 1-(5'-Phosphoribosyl)-5-formamido-4-imidazolecarboxamide. 10-Formyltetrahydrofolate + 1-(5'-Phosphoribosyl)-5-amino-4-imidazolecarboxamide <=> Tetrahydrofolate + 1-(5'-Phosphoribosyl)-5-formamido-4-imidazolecarboxamide (R04560, EC 2.1.2.3). Catalysed by phosphoribosylaminoimidazolecarboxamide formyltransferase / IMP cyclohydrolase: DaAHT2_1420.
2-Octaprenyl-6-methoxy-1,4-benzoquinone <=> 2-Octaprenyl-3-methyl-6-methoxy-1,4-benzoquinone. 2-Octaprenyl-6-methoxy-1,4-benzoquinone + S-Adenosyl-L-methionine <=> 2-Octaprenyl-3-methyl-6-methoxy-1,4-benzoquinone + S-Adenosyl-L-homocysteine (R04990). Catalysed by demethylmenaquinone methyltransferase / 2-methoxy-6-polyprenyl-1,4-benzoquinol methylase: DaAHT2_0570.
UDP-glucose <=> D-Glucose 1-phosphate. UTP + D-Glucose 1-phosphate <=> Diphosphate + UDP-glucose (R00289, EC 2.7.7.9). Catalysed by UTP--glucose-1-phosphate uridylyltransferase: DaAHT2_0367.
D-Fructose <=> D-Fructose 6-phosphate. ATP + D-Fructose <=> ADP + D-Fructose 6-phosphate (R00760, EC 2.7.1.4). Catalysed by fructokinase: DaAHT2_1335.
UDP-glucose <=> Sucrose 6'-phosphate. UDP-glucose + D-Fructose 6-phosphate <=> UDP + Sucrose 6'-phosphate (R00766, EC 2.4.1.14). Catalysed by sucrose-phosphate synthase: DaAHT2_1337.
Sucrose <=> UDP-glucose. UDP-glucose + D-Fructose <=> UDP + Sucrose (R00806, EC 2.4.1.13). Catalysed by sucrose synthase: DaAHT2_1336.

Other genes on the map
DaAHT2_2096: pyruvate phosphate dikinase PEP/pyruvate-binding protein [K01006; EC 2.7.9.1]
DaAHT2_1291: fatty acid/phospholipid synthesis protein PlsX [K03621; EC 2.3.1.274]
DaAHT2_0498: Nitrilase/cyanide hydratase and apolipoprotein N-acyltransferase [K12251; EC 3.5.1.53]
DaAHT2_2575: Nitrilase/cyanide hydratase and apolipoprotein N-acyltransferase [K12251; EC 3.5.1.53]

Modules complete in this genome
Lysine biosynthesis, DAP aminotransferase pathway, aspartate => lysine (M00527)
Valine/isoleucine biosynthesis, pyruvate => valine / 2-oxobutanoate => isoleucine (M00019)
Cysteine biosynthesis, serine => cysteine (M00021)
Shikimate pathway, phosphoenolpyruvate + erythrose-4P => chorismate (M00022)
Tryptophan biosynthesis, chorismate => tryptophan (M00023)
Pantothenate biosynthesis, valine/L-aspartate => pantothenate (M00119)
Trehalose biosynthesis, D-glucose-1P => trehalose (M00565)
Leucine biosynthesis, 2-oxoisovalerate => 2-oxoisocaproate (M00432)
dTDP-L-Rha biosynthesis, Glc-1P => dTDP-L-Rha (M00793)
